Sphingolipid metabolism in Gardnerella vaginalis
Subsystem of 2702.492 (emmamglass/bacterialvaginosis_interactions), a genome-scale metabolic model of Gardnerella vaginalis. It holds 6 reactions and 3 genes.
The model file names no subsystems; reactions are grouped by the subsystem or pathway that their identifiers have in BiGG, VMH, KEGG or MetaCyc, so a group may be only a fragment of its pathway.
The model names genes by KEGG entries, such as vir:X953_15095. These are probably homologs, not this organism's own genes.

reaction | equation | compartment | EC | gene rule | PMID
rxn06798_c: Sulfatide sulfohydrolase | Sulfatide + H2O <=> Cerebroside + Sulfate + H+ | cytosol | 3.1.6.1, 3.1.6.8 | vir:X953_15095 | -
rxn15443_c: Acylneuraminyl hydrolase | 5-acetamido-3,5-dideoxy-D-glycero-beta-D-galacto-non-2-ulopyranosonate + Cerebroside <=> GM4 + H2O | cytosol | 3.2.1.18 | gvh:HMPREF9231_0063 | -
rxn15402_c: R06099 | LacCer + H2O <=> alpha-D-Galactose + Glucocerebroside | cytosol | 3.2.1.23 | bbf:BBB_0459 | -
rxn17753_c: D-3-Oxosphinganine Reductase | Sphinganine + NADP <=> 3-Dehydrosphinganine + NADPH + H+ | cytosol | 1.1.1.102 | - | -
rxn00948_c: Palmitoyl-CoA:L-serine C-palmitoyltransferase (decarboxylating) | L-Serine + H+ + Palmitoyl-CoA <=> 3-Dehydrosphinganine + CoA + CO2 | cytosol | 2.3.1.50 | - | -
rxn32395_c: Sphinganine Kinase | ATP + Sphinganine <=> Sphinganine 1-phosphate + ADP + H+ | cytosol | 2.7.1.91 | - | -

Genes: vir:X953_15095, bbf:BBB_0459, gvh:HMPREF9231_0063